# 2-Oxocarboxylic acid metabolism - Haploplasma axanthum
KEGG pathway aaxa01210
Organism: Haploplasma axanthum (Prokaryotes > Bacteria > Mycoplasmatota > Haploplasma)
Genes are placed on KEGG's reference pathway by orthology. The organism may not use every step.
Class: Pathway map

2-Oxocarboxylic acids, also called 2-oxo acids and alpha-keto acids, are the most elementary set of metabolites that includes pyruvate (2-oxopropanoate), 2-oxobutanoate, oxaloacetate (2-oxosuccinate) and 2-oxoglutarate. This diagram illustrates the architecture of chain extension and modification reaction modules for 2-oxocarboxylic acids. The chain extension module RM001 is a tricarboxylic pathway where acetyl-CoA derived carbon is used to extend the chain length by one. The chain modification modules RM002 (including RM032) and RM033, together with a reductive amination step (RC00006 or RC00036), generate basic and branched-chain amino acids, respectively. The modification module RM030 is used in the biosynthesis of glucosinolates, a class of plant secondary metabolites, for conversion to oxime followed by addition of thio-glucose moiety. Furthermore, the chain extension from 2-oxoadipate to 2-oxosuberate is followed by coenzyme B biosynthesis in methonogenic archaea.

## Reactions
- 2-Oxoglutarate => Succinyl-CoA. 2-Oxoglutarate + CoA + NAD+ <=> Succinyl-CoA + CO2 + NADH + H+ (R08549, EC 1.2.1.105). Catalysed by dihydrolipoyl dehydrogenase: trxB (NCTC10138_01713).
- 2-Oxoadipate => Glutaryl-CoA. 2-Oxoadipate + CoA + NAD+ <=> Glutaryl-CoA + CO2 + NADH + H+ (R01933, EC 1.2.1.-). Catalysed by dihydrolipoyl dehydrogenase: trxB.
- Pyruvate => Acetyl-CoA. Pyruvate + CoA + NAD+ <=> Acetyl-CoA + CO2 + NADH + H+ (R00209, EC 1.2.1.104). Catalysed by pyruvate dehydrogenase E1 component subunit alpha: pdhA (NCTC10138_01716); pyruvate dehydrogenase E1 component subunit beta: pdhB (NCTC10138_01715); dihydrolipoyl dehydrogenase: trxB; pyruvate dehydrogenase E2 component (dihydrolipoyllysine-residue acetyltransferase): pdhC (NCTC10138_01714).
- 3-Methyl-2-oxobutanoic acid => 2-Methylpropanoyl-CoA. 3-Methyl-2-oxobutanoic acid + CoA + NAD+ <=> 2-Methylpropanoyl-CoA + CO2 + NADH + H+ (R01210, EC 1.2.1.25). Catalysed by dihydrolipoyl dehydrogenase: trxB.
- (S)-3-Methyl-2-oxopentanoic acid => (S)-2-Methylbutanoyl-CoA. (S)-3-Methyl-2-oxopentanoic acid + CoA + NAD+ <=> (S)-2-Methylbutanoyl-CoA + CO2 + NADH + H+ (R03171, EC 1.2.1.25). Catalysed by dihydrolipoyl dehydrogenase: trxB.
- 4-Methyl-2-oxopentanoate => 3-Methylbutanoyl-CoA. 4-Methyl-2-oxopentanoate + CoA + NAD+ <=> 3-Methylbutanoyl-CoA + CO2 + NADH + H+ (R01651, EC 1.2.1.25). Catalysed by dihydrolipoyl dehydrogenase: trxB.

## Modules complete in this genome
- Pyruvate oxidation, pyruvate => acetyl-CoA (M00307)
